Alanine, aspartate and glutamate metabolism in Synechococcus sp. JA-2-3B'a(2-13)
Subsystem of KBase model GCF_000013225.1, a genome-scale metabolic model of Synechococcus sp. JA-2-3B'a(2-13). It holds 12 reactions and 13 genes.
The model file names no subsystems; reactions are grouped by the subsystem or pathway that their identifiers have in BiGG, VMH, KEGG or MetaCyc, so a group may be only a fragment of its pathway.

reaction | equation | compartment | EC | gene rule | PMID
L-Aspartic acid:oxygen oxidoreductase (deaminating) | H2O + O2 + L-Aspartate => NH3 + H2O2 + Oxaloacetate | cytosol | 1.4.3.16, 1.4.3.2 | CYB_RS11790 | -
L-Aspartate:2-oxoglutarate aminotransferase | 2-Oxoglutarate + L-Aspartate <=> L-Glutamate + Oxaloacetate | cytosol | 2.6.1.1 | CYB_RS08930 and CYB_RS00330 | -
L-glutamine:D-fructose-6-phosphate isomerase (deaminating) | L-Glutamine + D-fructose-6-phosphate <=> L-Glutamate + D-Glucosamine phosphate | cytosol | 2.6.1.16 | CYB_RS05185 | -
(S)-1-pyrroline-5-carboxylate:NAD+ oxidoreductase | 2 H2O + NAD + 1-Pyrroline-5-carboxylate <=> NADH + L-Glutamate + H+ | cytosol | 1.5.1.12 | CYB_RS02445 | -
L-Glutamate:ammonia ligase (ADP-forming) | ATP + NH3 + L-Glutamate => ADP + Phosphate + L-Glutamine + H+ | cytosol | 6.3.1.2 | CYB_RS04795 and CYB_RS13350 | -
L-Glutamine amidohydrolase | H2O + L-Glutamine => NH3 + L-Glutamate | cytosol | 3.5.1.2, 3.5.1.38, 6.3.5.4 | CYB_RS05925 | -
L-Glutamate:NADP+ oxidoreductase (transaminating) | NADP + 2 L-Glutamate <=> NADPH + 2-Oxoglutarate + L-Glutamine + H+ | cytosol | 1.4.1.13 | CYB_RS05950 | -
L-aspartate:L-glutamine amido-ligase (AMP-forming) | H2O + ATP + L-Aspartate + L-Glutamine => PPi + AMP + L-Glutamate + 2 H+ + L-Asparagine | cytosol | 6.3.5.4 | - | -
Succinate-semialdehyde:NAD+ oxidoreductase | H2O + NAD + 4-Oxobutanoate => NADH + Succinate + 2 H+ | cytosol | 1.2.1.16, 1.2.1.24 | CYB_RS09005 | -
L-Alanine:NAD+ oxidoreductase (deaminating) | H2O + NAD + L-Alanine <=> NADH + NH3 + Pyruvate + H+ | cytosol | 1.4.1.1 | CYB_RS06455 | -
L-Citrulline:L-aspartate ligase (AMP-forming) | ATP + L-Aspartate + Citrulline <=> PPi + AMP + 2 H+ + L-Argininosuccinate | cytosol | 6.3.4.5 | CYB_RS08345 | -
2-(Nomega-L-arginino)succinate arginine-lyase (fumarate-forming) | L-Argininosuccinate <=> L-Arginine + Fumarate | cytosol | 4.3.2.1 | CYB_RS09865 | -

Genes: CYB_RS11790, CYB_RS09865, CYB_RS05185, CYB_RS02445, CYB_RS09005, CYB_RS04795, CYB_RS13350, CYB_RS05925, CYB_RS06455, CYB_RS08930, CYB_RS00330, CYB_RS08345, CYB_RS05950